Glycerophospholipid metabolism in Chlamydomonas reinhardtii
Subsystem of iCre1355_auto (pramotec/GSMN_chlamy), a genome-scale metabolic model of Chlamydomonas reinhardtii. It holds 74 reactions and 41 genes.

- Dihydroxyacetone phosphate + NADH + H+ ⇌ Glycerol 3-phosphate + NAD+ in the chloroplast. glycerol-3-phosphate dehydrogenase (NAD) (EC 1.1.1.8, 1.1.1.94), encoded by Cre01.g053000.t1.2 or (Cre01.g053150.t1.2 or Cre01.g053150.t2.1) or Cre10.g421700.t1.2 or Cre09.g387763.t1.1.
- Dihydroxyacetone phosphate + NADPH + H+ ⇌ Glycerol 3-phosphate + NADP+ in the chloroplast. glycerol-3-phosphate dehydrogenase [NAD(P)] (EC 1.1.1.94), encoded by Cre09.g387763.t1.1 or Cre12.g511150.t1.2.
- CDP-1-(9Z)-octadecenoyl,2-hexadecanoyl-sn-glycerol + Glycerol 3-phosphate → CMP + Phosphatidylglycerophosphate (1-(11Z)-octadecenoyl,2-hexadecanoyl, 18:1(11Z)/16:0) in the chloroplast. phosphatidylglycerolphosphate synthase (18:1(11Z)/16:0), chloroplast, encoded by Cre02.g095106.t1.1 or Cre13.g604700.t1.1 or Cre03.g162601.t1.1.
- Phosphatidylglycerophosphate (1-(11Z)-octadecenoyl,2-hexadecanoyl, 18:1(11Z)/16:0) + H2O → Phosphatidylglycerol (1-(11Z)-octadecenoyl,2-hexadecanoyl, 18:1(11Z)/16:0) + Phosphate + 2 H+ in the chloroplast. phosphatidylglycerol phosphate phosphatase (18:1(11Z)/16:0), chloroplast, no gene assigned.
- Phosphatidylglycerol (1-(11Z)-octadecenoyl,2-hexadecanoyl, 18:1(11Z)/16:0) + Oxidized ferredoxin + O2 + 4 NADPH → Phosphatidylglycerol (1-(11Z)-octadecenoyl,2-(3E)-hexadecenoyl, 18:1(11Z)/16:1(3E)) + Reduced ferredoxin + 2 H2O + 4 NADP+ in the chloroplast. phosphatidylglycerol palmitate-delta3t-desaturase (18:1(11Z)/16:1(3E)), encoded by Cre16.g658400.t1.2 or Cre17.g700950.t1.2 or Cre03.g183850.t1.2 or Cre06.g306350.t1.2 or (Cre07.g334800.t1.2 or Cre07.g334800.t2.1).
- CDP-1-(11Z)-octadecenoyl,2-hexadecanoyl-sn-glycerol + Glycerol 3-phosphate → CMP + Phosphatidylglycerophosphate (1-(9Z)-octadecenoyl,2-hexadecanoyl, 18:1(9Z)/16:0) in the chloroplast. phosphatidylglycerolphosphate synthase (18:1(9Z)/16:0), chloroplast, encoded by Cre02.g095106.t1.1 or Cre13.g604700.t1.1 or Cre03.g162601.t1.1.
- Phosphatidylglycerophosphate (1-(9Z)-octadecenoyl,2-hexadecanoyl, 18:1(9Z)/16:0) + H2O → Phosphatidylglycerol (1-(9Z)-octadecenoyl,2-hexadecanoyl, 18:1(9Z)/16:0) + Phosphate + 2 H+ in the chloroplast. phosphatidylglycerol phosphate phosphatase (18:1(9Z)/16:0), chloroplast, no gene assigned.
- Phosphatidylglycerol (1-(9Z)-octadecenoyl,2-hexadecanoyl, 18:1(9Z)/16:0) + Oxidized ferredoxin + O2 + 4 NADPH → Phosphatidylglycerol (1-(9Z)-octadecenoyl,2-(3E)-hexadecenoyl, 18:1(9Z)/16:1(3E)) + Reduced ferredoxin + 2 H2O + 4 NADP+ in the chloroplast. phosphatidylglycerol palmitate-delta3t-desaturase (18:1(9Z)/16:1(3E)), encoded by Cre16.g658400.t1.2 or Cre17.g700950.t1.2 or Cre03.g183850.t1.2 or Cre06.g306350.t1.2 or (Cre07.g334800.t1.2 or Cre07.g334800.t2.1).
- Phosphatidylglycerol (1-(9Z)-octadecenoyl,2-hexadecanoyl, 18:1(9Z)/16:0) + Oxidized ferredoxin + O2 + 4 NADPH → Phosphatidylglycerol (1-(9Z,12Z)-octadecadienoyl,2-hexadecanoyl, 18:2(9Z,12Z)/16:0) + Reduced ferredoxin + 2 H2O + 4 NADP+ in the chloroplast. omega-6 desaturase (18:2(9Z,12Z)/16:0) (PG), encoded by Cre13.g590500.t1.1 and (Cre16.g658400.t1.2 or Cre17.g700950.t1.2 or Cre03.g183850.t1.2 or Cre06.g306350.t1.2 or (Cre07.g334800.t1.2 or Cre07.g334800.t2.1)).
- Phosphatidylglycerol (1-(9Z,12Z)-octadecadienoyl,2-hexadecanoyl, 18:2(9Z,12Z)/16:0) + Oxidized ferredoxin + O2 + 4 NADPH → Phosphatidylglycerol (1-(9Z,12Z)-octadecadienoyl,2-(3E)-hexadecenoyl, 18:2(9Z,12Z)/16:1(3E)) + Reduced ferredoxin + 2 H2O + 4 NADP+ in the chloroplast. phosphatidylglycerol palmitate-delta3t-desaturase (18:2(9Z,12Z)/16:1(3E)), encoded by Cre16.g658400.t1.2 or Cre17.g700950.t1.2 or Cre03.g183850.t1.2 or Cre06.g306350.t1.2 or (Cre07.g334800.t1.2 or Cre07.g334800.t2.1).
- Phosphatidylglycerol (1-(9Z,12Z)-octadecadienoyl,2-hexadecanoyl, 18:2(9Z,12Z)/16:0) + Oxidized ferredoxin + O2 + 4 NADPH → Phosphatidylglycerol (1-(9Z,12Z,15Z)-octadecatrienoyl,2-hexadecanoyl, 18:3(9Z,12Z,15Z)/16:0) + Reduced ferredoxin + 2 H2O + 4 NADP+ in the chloroplast. omega-3 desaturase (18:3(9Z,12Z,15Z)/16:0) (PG), encoded by Cre01.g038600.t1.2 and (Cre16.g658400.t1.2 or Cre17.g700950.t1.2 or Cre03.g183850.t1.2 or Cre06.g306350.t1.2 or (Cre07.g334800.t1.2 or Cre07.g334800.t2.1)).
- Phosphatidylglycerol (1-(9Z,12Z,15Z)-octadecatrienoyl,2-hexadecanoyl, 18:3(9Z,12Z,15Z)/16:0) + Oxidized ferredoxin + O2 + 4 NADPH → Phosphatidylglycerol (1-(9Z,12Z,15Z)-octadecatrienoyl,2-(3E)-hexadecenoyl, 18:3(9Z,12Z,15Z)/16:1(3E)) + Reduced ferredoxin + 2 H2O + 4 NADP+ in the chloroplast. phosphatidylglycerol palmitate-delta3t-desaturase (18:3(9Z,12Z,15Z)/16:1(3E)), encoded by Cre16.g658400.t1.2 or Cre17.g700950.t1.2 or Cre03.g183850.t1.2 or Cre06.g306350.t1.2 or (Cre07.g334800.t1.2 or Cre07.g334800.t2.1).
- CTP + 1-(11Z)-octadecenoyl,2-hexadecanoyl-sn-glycerol 3-phosphate + 3 H+ → Diphosphate + CDP-1-(9Z)-octadecenoyl,2-hexadecanoyl-sn-glycerol in the cytosol. CDP-diacylglycerol synthetase (18:1(11Z)/16:0), encoded by Cre12.g489050.t1.2 or Cre03.g186200.t1.2.
- CDP-1-(9Z)-octadecenoyl,2-hexadecanoyl-sn-glycerol + myo-Inositol → CMP + 1-Phosphatidyl-D-myo-inositol (1-(11Z)-octadecenoyl,2-hexadecanoyl, 18:1(11Z)/16:0) + 2 H+ in the cytosol. CDP-diacylglycerol: myo-inositol 3-phosphatidyltransferase (18:1(11Z)/16:0), encoded by Cre10.g419800.t1.2.
- CDP-1-(9Z)-octadecenoyl,2-hexadecanoyl-sn-glycerol + Glycerol 3-phosphate → CMP + Phosphatidylglycerophosphate (1-(11Z)-octadecenoyl,2-hexadecanoyl, 18:1(11Z)/16:0) in the cytosol. phosphatidylglycerolphosphate synthase (18:1(11Z)/16:0), encoded by Cre02.g095106.t1.1 or Cre13.g604700.t1.1 or Cre03.g162601.t1.1.
- Phosphatidylglycerophosphate (1-(11Z)-octadecenoyl,2-hexadecanoyl, 18:1(11Z)/16:0) + H2O → Phosphatidylglycerol (1-(11Z)-octadecenoyl,2-hexadecanoyl, 18:1(11Z)/16:0) + Phosphate + 2 H+ in the cytosol. phosphatidylglycerol phosphate phosphatase (18:1(11Z)/16:0), no gene assigned.
- CTP + 1-(11Z)-octadecenoyl,2-hexadecanoyl-sn-glycerol 3-phosphate + 2 H+ → Diphosphate + CDP-1-(9Z)-octadecenoyl,2-hexadecanoyl-sn-glycerol in the chloroplast. CDP-diacylglycerol synthetase (18:1(11Z)/16:0), chloroplast, encoded by Cre12.g489050.t1.2 or Cre03.g186200.t1.2.
- CTP + 1-(9Z)-octadecenoyl,2-hexadecanoyl-sn-glycerol 3-phosphate + 3 H+ → Diphosphate + CDP-1-(11Z)-octadecenoyl,2-hexadecanoyl-sn-glycerol in the cytosol. CDP-diacylglycerol synthetase (18:1(9Z)/16:0), encoded by Cre12.g489050.t1.2 or Cre03.g186200.t1.2.
- CDP-1-(11Z)-octadecenoyl,2-hexadecanoyl-sn-glycerol + myo-Inositol → CMP + 1-Phosphatidyl-D-myo-inositol (1-(9Z)-octadecenoyl,2-hexadecanoyl, 18:1(9Z)/16:0) + 2 H+ in the cytosol. CDP-diacylglycerol: myo-inositol 3-phosphatidyltransferase (18:1(9Z)/16:0), encoded by Cre10.g419800.t1.2.
- CDP-1-(11Z)-octadecenoyl,2-hexadecanoyl-sn-glycerol + Glycerol 3-phosphate → CMP + Phosphatidylglycerophosphate (1-(9Z)-octadecenoyl,2-hexadecanoyl, 18:1(9Z)/16:0) in the cytosol. phosphatidylglycerolphosphate synthase (18:1(9Z)/16:0), encoded by Cre02.g095106.t1.1 or Cre13.g604700.t1.1 or Cre03.g162601.t1.1.
- Phosphatidylglycerophosphate (1-(9Z)-octadecenoyl,2-hexadecanoyl, 18:1(9Z)/16:0) + H2O → Phosphatidylglycerol (1-(9Z)-octadecenoyl,2-hexadecanoyl, 18:1(9Z)/16:0) + Phosphate + 2 H+ in the cytosol. phosphatidylglycerol phosphate phosphatase (18:1(9Z)/16:0), no gene assigned.
- CTP + 1-(9Z)-octadecenoyl,2-hexadecanoyl-sn-glycerol 3-phosphate + 2 H+ → Diphosphate + CDP-1-(11Z)-octadecenoyl,2-hexadecanoyl-sn-glycerol in the chloroplast. CDP-diacylglycerol synthetase (18:1(9Z)/16:0), chloroplast, encoded by Cre12.g489050.t1.2 or Cre03.g186200.t1.2.
- L-Serine + H+ → Ethanolamine + CO2 in the cytosol. serine decarboxylase (EC 4.1.1), encoded by Cre01.g038250.t1.2.
- ATP + Ethanolamine → ADP + Ethanolamine phosphate + H+ in the cytosol. ethanolamine kinase (EC 2.7.1.82), encoded by Cre06.g291600.t1.1 or Cre06.g291600.t2.1.
- CTP + Ethanolamine phosphate + H+ → Diphosphate + CDPethanolamine in the cytosol. CTP: phosphatidylethanolamine cytidylyltransferase (EC 2.7.7.14), encoded by Cre12.g539000.t1.2.
- CDPethanolamine + 1,2-Diacyl-sn-glycerol (1-octadecanoyl,2-(9Z)-octadecenoyl, 18:0/18:1(9Z)) → CMP + phosphatidylethanolamine (18:0/18:1(9Z)) + H+ in the cytosol. CDP-ethanolamine: diacylglycerol ethanolamine phosphotransferase (18:0/18:1(9Z)), encoded by Cre12.g538450.t1.2.
- phosphatidylethanolamine (18:0/18:1(9Z)) + H2O → 1-Acyl-sn-glycero-3-phosphoethanolamine (18:0) + octadecenoate (18:1(9Z)) + H+ in the cytosol. phospholipase A2 (18:0/18:1(9Z)), encoded by Cre02.g095000.t1.2 or Cre10.g425100.t1.2.
- 1-Acyl-sn-glycero-3-phosphoethanolamine (18:0) + (9Z)-octadecenoyl-coa → phosphatidylethanolamine (18:0/18:1(9Z)) + CoA in the cytosol. 1-acylglycerophosphoethanolamine O-acyltransferase (18:0/18:1(9Z)), encoded by Cre17.g707300.t1.2 or Cre03.g182650.t1.2 or Cre12.g537641.t1.1 or Cre10.g460350.t1.1 or Cre05.g248150.t1.2.
- phosphatidylethanolamine (18:0/18:1(9Z)) + H2O → Ethanolamine + 1-octadecanoyl,2-(9Z)-octadecenoyl-sn-glycerol 3-phosphate + H+ in the cytosol. phospholipase D (18:0/18:1(9Z)), encoded by Cre13.g591900.t1.2.
- 1-Acyl-sn-glycero-3-phosphoethanolamine (18:0) + linoleic coenzyme A → phosphatidylethanolamine (18:0/18:2(9Z,12Z)) + CoA in the cytosol. 1-acylglycerophosphoethanolamine O-acyltransferase (18:0/18:2(9Z,12Z)), encoded by Cre17.g707300.t1.2 or Cre03.g182650.t1.2 or Cre12.g537641.t1.1 or Cre10.g460350.t1.1 or Cre05.g248150.t1.2.
- phosphatidylethanolamine (18:0/18:2(9Z,12Z)) + H2O → 1-Acyl-sn-glycero-3-phosphoethanolamine (18:0) + linoleic acid (all cis C18:2) n-6 + H+ in the cytosol. phospholipase A2 (18:0/18:2(9Z,12Z)), encoded by Cre02.g095000.t1.2 or Cre10.g425100.t1.2.
- 1-Acyl-sn-glycero-3-phosphoethanolamine (18:0) + pinolenyl-coa → phosphatidylethanolamine (18:0/18:3(5Z,9Z,12Z)) + CoA in the cytosol. 1-acylglycerophosphoethanolamine O-acyltransferase (18:0/18:3(5Z,12Z,15Z)), encoded by Cre17.g707300.t1.2 or Cre03.g182650.t1.2 or Cre12.g537641.t1.1 or Cre10.g460350.t1.1 or Cre05.g248150.t1.2.
- phosphatidylethanolamine (18:0/18:3(5Z,9Z,12Z)) + H2O → 1-Acyl-sn-glycero-3-phosphoethanolamine (18:0) + pinolenic acid (18:3(5Z,9Z,12Z)) + H+ in the cytosol. phospholipase A2 (18:0/18:3(5Z,12Z,15Z)), encoded by Cre02.g095000.t1.2 or Cre10.g425100.t1.2.
- 1-Acyl-sn-glycero-3-phosphoethanolamine (18:0) + coniferonyl-coa → phosphatidylethanolamine (18:0/18:4(5Z,9Z,12Z,15Z)) + CoA in the cytosol. 1-acylglycerophosphoethanolamine O-acyltransferase (18:0/18:4(5Z,9Z,12Z,15Z)), encoded by Cre17.g707300.t1.2 or Cre03.g182650.t1.2 or Cre12.g537641.t1.1 or Cre10.g460350.t1.1 or Cre05.g248150.t1.2.
- phosphatidylethanolamine (18:0/18:4(5Z,9Z,12Z,15Z)) + H2O → 1-Acyl-sn-glycero-3-phosphoethanolamine (18:0) + coniferonic acid (18:4(5Z,9Z,12Z,15Z)) in the cytosol. phospholipase A2 (18:0/18:4(5Z,9Z,12Z,15Z)), encoded by Cre02.g095000.t1.2 or Cre10.g425100.t1.2.
- 1-Acyl-sn-glycero-3-phosphoethanolamine (18:0) + H2O → octadecanoate (n-C18:0) + sn-Glycero-3-phosphoethanolamine + H+ in the cytosol. lysophospholipase (18:0), encoded by Cre06.g262400.t1.1 or Cre03.g164350.t1.1 or Cre10.g425100.t1.2.
- sn-Glycero-3-phosphoethanolamine + H2O → Ethanolamine + Glycerol 3-phosphate + H+ in the cytosol. glycerophosphodiester phosphodiesterase (EC 3.1.4.2, 3.1.4.46), encoded by Cre16.g683850.t1.1 or Cre16.g683900.t1.1 or Cre17.g699850.t1.2 or Cre03.g203600.t1.2.
- phosphatidylethanolamine (18:0/18:4(5Z,9Z,12Z,15Z)) + H2O → Ethanolamine + 1-octadecanoyl,2-(5Z,9Z,12Z,15Z)-octadecatetraenoyl-sn-glycerol 3-phosphate + H+ in the cytosol. phospholipase D (18:0/18:4(5Z,9Z,12Z,15Z)), encoded by Cre13.g591900.t1.2.
- phosphatidylethanolamine (18:0/18:3(5Z,9Z,12Z)) + H2O → Ethanolamine + 1-octadecanoyl,2-(5Z,9Z,12Z)-octadecatrienoyl-sn-glycerol 3-phosphate + H+ in the cytosol. phospholipase D (18:0/18:3(5Z,12Z,15Z)), encoded by Cre13.g591900.t1.2.
- phosphatidylethanolamine (18:0/18:2(9Z,12Z)) + H2O → Ethanolamine + 1-octadecanoyl,2-(9Z,12Z)-octadecadienoyl-sn-glycerol 3-phosphate + H+ in the cytosol. phospholipase D (18:0/18:2(9Z,12Z)), encoded by Cre13.g591900.t1.2.
- CDPethanolamine + 1,2-Diacyl-sn-glycerol (1-(11Z)-octadecenoyl,2-(9Z)-octadecenoyl, 18:1(11Z)/18:1(9Z)) → CMP + phosphatidylethanolamine (18:1(11Z)/18:1(9Z)) + H+ in the cytosol. CDP-ethanolamine: diacylglycerol ethanolamine phosphotransferase (18:1(11Z)/18:1(9Z)), encoded by Cre12.g538450.t1.2.
- phosphatidylethanolamine (18:1(11Z)/18:1(9Z)) + H2O → 1-Acyl-sn-glycero-3-phosphoethanolamine (18:1(11Z)) + octadecenoate (18:1(9Z)) + H+ in the cytosol. phospholipase A2 (18:1(11Z)/18:1(9Z)), encoded by Cre02.g095000.t1.2 or Cre10.g425100.t1.2.
- 1-Acyl-sn-glycero-3-phosphoethanolamine (18:1(11Z)) + (9Z)-octadecenoyl-coa → phosphatidylethanolamine (18:1(11Z)/18:1(9Z)) + CoA in the cytosol. 1-acylglycerophosphoethanolamine O-acyltransferase (18:1(11Z)/18:1(9Z)), encoded by Cre17.g707300.t1.2 or Cre03.g182650.t1.2 or Cre12.g537641.t1.1 or Cre10.g460350.t1.1 or Cre05.g248150.t1.2.
- phosphatidylethanolamine (18:1(11Z)/18:1(9Z)) + H2O → Ethanolamine + 1-(11Z)-octadecenoyl,2-(9Z)-octadecenoyl-sn-glycerol 3-phosphate + H+ in the cytosol. phospholipase D (18:1(11Z)/18:1(9Z)), encoded by Cre13.g591900.t1.2.
- 1-Acyl-sn-glycero-3-phosphoethanolamine (18:1(11Z)) + linoleic coenzyme A → phosphatidylethanolamine (18:1(11Z)/18:2(9Z,12Z)) + CoA in the cytosol. 1-acylglycerophosphoethanolamine O-acyltransferase (18:1(11Z)/18:2(9Z,12Z)), encoded by Cre17.g707300.t1.2 or Cre03.g182650.t1.2 or Cre12.g537641.t1.1 or Cre10.g460350.t1.1 or Cre05.g248150.t1.2.
- phosphatidylethanolamine (18:1(11Z)/18:2(9Z,12Z)) + H2O → 1-Acyl-sn-glycero-3-phosphoethanolamine (18:1(11Z)) + linoleic acid (all cis C18:2) n-6 + H+ in the cytosol. phospholipase A2 (18:1(11Z)/18:2(9Z,12Z)), encoded by Cre02.g095000.t1.2 or Cre10.g425100.t1.2.
- 1-Acyl-sn-glycero-3-phosphoethanolamine (18:1(11Z)) + pinolenyl-coa → phosphatidylethanolamine (18:1(11Z)/18:3(5Z,9Z,12Z)) + CoA in the cytosol. 1-acylglycerophosphoethanolamine O-acyltransferase (18:1(11Z)/18:3(5Z,12Z,15Z)), encoded by Cre17.g707300.t1.2 or Cre03.g182650.t1.2 or Cre12.g537641.t1.1 or Cre10.g460350.t1.1 or Cre05.g248150.t1.2.
- phosphatidylethanolamine (18:1(11Z)/18:3(5Z,9Z,12Z)) + H2O → 1-Acyl-sn-glycero-3-phosphoethanolamine (18:1(11Z)) + pinolenic acid (18:3(5Z,9Z,12Z)) + H+ in the cytosol. phospholipase A2 (18:1(11Z)/18:3(5Z,12Z,15Z)), encoded by Cre02.g095000.t1.2 or Cre10.g425100.t1.2.
- 1-Acyl-sn-glycero-3-phosphoethanolamine (18:1(11Z)) + coniferonyl-coa → phosphatidylethanolamine (18:1(11Z)/18:4(5Z,9Z,12Z,15Z)) + CoA in the cytosol. 1-acylglycerophosphoethanolamine O-acyltransferase (18:1(11Z)/18:4(5Z,9Z,12Z,15Z)), encoded by Cre17.g707300.t1.2 or Cre03.g182650.t1.2 or Cre12.g537641.t1.1 or Cre10.g460350.t1.1 or Cre05.g248150.t1.2.
- phosphatidylethanolamine (18:1(11Z)/18:4(5Z,9Z,12Z,15Z)) + H2O → 1-Acyl-sn-glycero-3-phosphoethanolamine (18:1(11Z)) + coniferonic acid (18:4(5Z,9Z,12Z,15Z)) in the cytosol. phospholipase A2 (18:1(11Z)/18:4(5Z,9Z,12Z,15Z)), encoded by Cre02.g095000.t1.2 or Cre10.g425100.t1.2.
- 1-Acyl-sn-glycero-3-phosphoethanolamine (18:1(11Z)) + H2O → octadecenoate (18:1(11Z)) + sn-Glycero-3-phosphoethanolamine + H+ in the cytosol. lysophospholipase (18:1(11Z)), encoded by Cre06.g262400.t1.1 or Cre03.g164350.t1.1 or Cre10.g425100.t1.2.
- phosphatidylethanolamine (18:1(11Z)/18:4(5Z,9Z,12Z,15Z)) + H2O → Ethanolamine + 1-(11Z)-octadecenoyl,2-(5Z,9Z,12Z,15Z)-octadecatetraenoyl-sn-glycerol 3-phosphate + H+ in the cytosol. phospholipase D (18:1(11Z)/18:4(5Z,9Z,12Z,15Z)), encoded by Cre13.g591900.t1.2.
- phosphatidylethanolamine (18:1(11Z)/18:3(5Z,9Z,12Z)) + H2O → Ethanolamine + 1-(11Z)-octadecenoyl,2-(5Z,9Z,12Z)-octadecatrienoyl-sn-glycerol 3-phosphate + H+ in the cytosol. phospholipase D (18:1(11Z)/18:3(5Z,12Z,15Z)), encoded by Cre13.g591900.t1.2.
- phosphatidylethanolamine (18:1(11Z)/18:2(9Z,12Z)) + H2O → Ethanolamine + 1-(11Z)-octadecenoyl,2-(9Z,12Z)-octadecadienoyl-sn-glycerol 3-phosphate + H+ in the cytosol. phospholipase D (18:1(11Z)/18:2(9Z,12Z)), encoded by Cre13.g591900.t1.2.
- CDPethanolamine + 1,2-Diacyl-sn-glycerol (1,2-di-(9Z)-octadecenoyl, 18:1(9Z)/18:1(9Z)) → CMP + phosphatidylethanolamine (18:1(9Z)/18:1(9Z)) + H+ in the cytosol. CDP-ethanolamine: diacylglycerol ethanolamine phosphotransferase (18:1(9Z)/18:1(9Z)), encoded by Cre12.g538450.t1.2.
- phosphatidylethanolamine (18:1(9Z)/18:1(9Z)) + H2O → 1-Acyl-sn-glycero-3-phosphoethanolamine (18:1(9Z)) + octadecenoate (18:1(9Z)) + H+ in the cytosol. phospholipase A2 (18:1(9Z)/18:1(9Z)), encoded by Cre02.g095000.t1.2 or Cre10.g425100.t1.2.
- 1-Acyl-sn-glycero-3-phosphoethanolamine (18:1(9Z)) + (9Z)-octadecenoyl-coa → phosphatidylethanolamine (18:1(9Z)/18:1(9Z)) + CoA in the cytosol. 1-acylglycerophosphoethanolamine O-acyltransferase (18:1(9Z)/18:1(9Z)), encoded by Cre17.g707300.t1.2 or Cre03.g182650.t1.2 or Cre12.g537641.t1.1 or Cre10.g460350.t1.1 or Cre05.g248150.t1.2.
- phosphatidylethanolamine (18:1(9Z)/18:1(9Z)) + H2O → Ethanolamine + 1,2-di-(9Z)-octadecenoyl-sn-glycerol 3-phosphate + H+ in the cytosol. phospholipase D (18:1(9Z)/18:1(9Z)), encoded by Cre13.g591900.t1.2.
- 1-Acyl-sn-glycero-3-phosphoethanolamine (18:1(9Z)) + linoleic coenzyme A → phosphatidylethanolamine (18:1(9Z)/18:2(9Z,12Z)) + CoA in the cytosol. 1-acylglycerophosphoethanolamine O-acyltransferase (18:1(9Z)/18:2(9Z,12Z)), encoded by Cre17.g707300.t1.2 or Cre03.g182650.t1.2 or Cre12.g537641.t1.1 or Cre10.g460350.t1.1 or Cre05.g248150.t1.2.
- phosphatidylethanolamine (18:1(9Z)/18:2(9Z,12Z)) + H2O → 1-Acyl-sn-glycero-3-phosphoethanolamine (18:1(9Z)) + linoleic acid (all cis C18:2) n-6 + H+ in the cytosol. phospholipase A2 (18:1(9Z)/18:2(9Z,12Z)), encoded by Cre02.g095000.t1.2 or Cre10.g425100.t1.2.
- 1-Acyl-sn-glycero-3-phosphoethanolamine (18:1(9Z)) + pinolenyl-coa → phosphatidylethanolamine (18:1(9Z)/18:3(5Z,9Z,12Z)) + CoA in the cytosol. 1-acylglycerophosphoethanolamine O-acyltransferase (18:1(9Z)/18:3(5Z,12Z,15Z)), encoded by Cre17.g707300.t1.2 or Cre03.g182650.t1.2 or Cre12.g537641.t1.1 or Cre10.g460350.t1.1 or Cre05.g248150.t1.2.
- phosphatidylethanolamine (18:1(9Z)/18:3(5Z,9Z,12Z)) + H2O → 1-Acyl-sn-glycero-3-phosphoethanolamine (18:1(9Z)) + pinolenic acid (18:3(5Z,9Z,12Z)) + H+ in the cytosol. phospholipase A2 (18:1(9Z)/18:3(5Z,12Z,15Z)), encoded by Cre02.g095000.t1.2 or Cre10.g425100.t1.2.
- 1-Acyl-sn-glycero-3-phosphoethanolamine (18:1(9Z)) + coniferonyl-coa → phosphatidylethanolamine (18:1(9Z)/18:4(5Z,9Z,12Z,15Z)) + CoA in the cytosol. 1-acylglycerophosphoethanolamine O-acyltransferase (18:1(9Z)/18:4(5Z,9Z,12Z,15Z)), encoded by Cre17.g707300.t1.2 or Cre03.g182650.t1.2 or Cre12.g537641.t1.1 or Cre10.g460350.t1.1 or Cre05.g248150.t1.2.
- phosphatidylethanolamine (18:1(9Z)/18:4(5Z,9Z,12Z,15Z)) + H2O → 1-Acyl-sn-glycero-3-phosphoethanolamine (18:1(9Z)) + coniferonic acid (18:4(5Z,9Z,12Z,15Z)) in the cytosol. phospholipase A2 (18:1(9Z)/18:4(5Z,9Z,12Z,15Z)), encoded by Cre02.g095000.t1.2 or Cre10.g425100.t1.2.
- 1-Acyl-sn-glycero-3-phosphoethanolamine (18:1(9Z)) + H2O → octadecenoate (18:1(9Z)) + sn-Glycero-3-phosphoethanolamine + H+ in the cytosol. lysophospholipase (18:1(9Z)), encoded by Cre06.g262400.t1.1 or Cre03.g164350.t1.1 or Cre10.g425100.t1.2.
- phosphatidylethanolamine (18:1(9Z)/18:4(5Z,9Z,12Z,15Z)) + H2O → Ethanolamine + 1-(9Z)-octadecenoyl,2-(5Z,9Z,12Z,15Z)-octadecatetraenoyl-sn-glycerol 3-phosphate + H+ in the cytosol. phospholipase D (18:1(9Z)/18:4(5Z,9Z,12Z,15Z)), encoded by Cre13.g591900.t1.2.
- phosphatidylethanolamine (18:1(9Z)/18:3(5Z,9Z,12Z)) + H2O → Ethanolamine + 1-(9Z)-octadecenoyl,2-(5Z,9Z,12Z)-octadecatrienoyl-sn-glycerol 3-phosphate + H+ in the cytosol. phospholipase D (18:1(9Z)/18:3(5Z,12Z,15Z)), encoded by Cre13.g591900.t1.2.
- phosphatidylethanolamine (18:1(9Z)/18:2(9Z,12Z)) + H2O → Ethanolamine + 1-(9Z)-octadecenoyl,2-(9Z,12Z)-octadecadienoyl-sn-glycerol 3-phosphate + H+ in the cytosol. phospholipase D (18:1(9Z)/18:2(9Z,12Z)), encoded by Cre13.g591900.t1.2.
- ATP + Dihydroxyacetone → ADP + Dihydroxyacetone phosphate + H+ in the cytosol. ATP:glycerone phosphotransferase (EC 2.7.1.121), encoded by Cre13.g607450.t1.1.
- Dihydroxyacetone phosphate + FADH2 → Glycerol 3-phosphate + FAD in the cytosol. glycerol-3-phosphate dehydrogenase (FAD), encoded by Cre13.g577450.t1.1.
- 1-Acyl-sn-glycero-3-phosphoethanolamine (18:2(9Z,12Z)) + pinolenyl-coa → phosphatidylethanolamine (18:2(9Z,12Z)/18:3(5Z,9Z,12Z)) + CoA in the cytosol. 1-acylglycerophosphoethanolamine O-acyltransferase (18:2(9Z,12Z)/18:3(5Z,12Z,15Z)), encoded by Cre17.g707300.t1.2 or Cre03.g182650.t1.2 or Cre12.g537641.t1.1 or Cre10.g460350.t1.1 or Cre05.g248150.t1.2.
- phosphatidylethanolamine (18:2(9Z,12Z)/18:3(5Z,9Z,12Z)) + H2O → 1-Acyl-sn-glycero-3-phosphoethanolamine (18:2(9Z,12Z)) + pinolenic acid (18:3(5Z,9Z,12Z)) + H+ in the cytosol. phospholipase A2 (18:2(9Z,12Z)/18:3(5Z,12Z,15Z)), encoded by Cre02.g095000.t1.2 or Cre10.g425100.t1.2.
- 1-Acyl-sn-glycero-3-phosphoethanolamine (18:2(9Z,12Z)) + H2O → linoleic acid (all cis C18:2) n-6 + sn-Glycero-3-phosphoethanolamine + H+ in the cytosol. lysophospholipase (18:2(9Z,12Z)), encoded by Cre06.g262400.t1.1 or Cre03.g164350.t1.1 or Cre10.g425100.t1.2.
- phosphatidylethanolamine (18:2(9Z,12Z)/18:3(5Z,9Z,12Z)) + H2O → Ethanolamine + 1-(9Z,12Z)-octadecadienoyl,2-(5Z,9Z,12Z)-octadecatrienoyl-sn-glycerol 3-phosphate + H+ in the cytosol. phospholipase D (18:2(9Z,12Z)/18:3(5Z,12Z,15Z)), encoded by Cre13.g591900.t1.2.